Ralstonia solanacearum GMI1000 iRP1476 (SysBioInra/RBApy): Transport osmoprotectant
Organism: Ralstonia pseudosolanacearum GMI1000
15 reactions and 9 genes.

- D_Carnitine [periplasm] + proton H [periplasm] <=> proton H [cytoplasm] + D_Carnitine [cytoplasm]. D carnitine outward transport H antiport, encoded by RSp0536.
- proton H [periplasm] + crotonobetaine [periplasm] <=> proton H [cytoplasm] + crotonobetaine [cytoplasm]. cronobetaine outward transport H antiport, encoded by RSp0536.
- proton H [periplasm] + L_Carnitine [periplasm] <=> L_Carnitine [cytoplasm] + proton H [cytoplasm]. L carnitine outward transport H antiport, encoded by RSp0536.
- proton H [periplasm] + L_Proline [periplasm] <=> L_Proline [cytoplasm] + proton H [cytoplasm]. L proline reversible transport via proton symport periplasm, encoded by RSp0536.
- Glycine_betaine [periplasm] + proton H [periplasm] <=> Glycine_betaine [cytoplasm] + proton H [cytoplasm]. Glycine betaine transport via proton symport periplasm, encoded by RSp0536.
- H2O [cytoplasm] + D_Carnitine [periplasm] + ATP [cytoplasm] => D_Carnitine [cytoplasm] + ADP [cytoplasm] + Phosphate [cytoplasm] + proton H [cytoplasm]. D carnitine transport via ABC system periplasm, encoded by RSp0067 and RSp0066 and RSp0064.
- L_Carnitine [extracellular] <=> L_Carnitine [periplasm]. L carnitine transport via diffusion extracellular to periplasm, encoded by d0108.
- L_Carnitine [periplasm] + H2O [cytoplasm] + ATP [cytoplasm] => ADP [cytoplasm] + proton H [cytoplasm] + L_Carnitine [cytoplasm] + Phosphate [cytoplasm]. L carnitine transport via ABC system periplasm, encoded by RSp0067 and RSp0066 and RSp0064.
- Choline [extracellular] <=> Choline [periplasm]. choline transport via diffusion extracellular to periplasm, encoded by d0107.
- ATP [cytoplasm] + H2O [cytoplasm] + Choline [periplasm] => Phosphate [cytoplasm] + ADP [cytoplasm] + Choline [cytoplasm] + proton H [cytoplasm]. choline transport via ABC system periplasm, encoded by RSc2516.
- Glycine_betaine [extracellular] <=> Glycine_betaine [periplasm]. Glycine betaine transport via diffusion extracellular to periplasm, encoded by d0110.
- Glycine_betaine [periplasm] + ATP [cytoplasm] + H2O [cytoplasm] => proton H [cytoplasm] + Phosphate [cytoplasm] + ADP [cytoplasm] + Glycine_betaine [cytoplasm]. Glycine betaine transport via ABC system periplasm, encoded by (RSc2516) or (RSp0067 and RSp0066 and RSp0064).
- Crotonobetaine [extracellular] <=> crotonobetaine [periplasm]. crotonobetaine transport via diffusion extracellular to periplasm, encoded by d0109.
- ATP [cytoplasm] + H2O [cytoplasm] + crotonobetaine [periplasm] => crotonobetaine [cytoplasm] + ADP [cytoplasm] + Phosphate [cytoplasm] + proton H [cytoplasm]. crotonobetaine transport via ABC system periplasm, encoded by RSp0067 and RSp0066 and RSp0064.
- L_Proline [periplasm] + H2O [cytoplasm] + ATP [cytoplasm] => L_Proline [cytoplasm] + Phosphate [cytoplasm] + proton H [cytoplasm] + ADP [cytoplasm]. L proline transport via ABC system periplasm, encoded by RSp0067 and RSp0066 and RSp0064.

Genes: RSc2516, RSp0067, RSp0066, RSp0064, RSp0536, d0108, d0107, d0110, d0109